SRR9222089.asm1 (Gibbons-Lab/2021_microbiome_course_data): Terpenoid backbone biosynthesis
Organism: an organism or community that the file does not name
3 reactions and 3 genes.
The model file names no subsystems; reactions are grouped by the subsystem or pathway that their identifiers have in BiGG, VMH, KEGG or MetaCyc, so a group may be only a fragment of its pathway.

1. Geranylgeranyltranstransferase (GGTT), EC 2.5.1.81
   Geranylgeranyl diphosphate + Isopentenyl diphosphate => All trans Pentaprenyl diphosphate + Diphosphate  (cytosol)
   Genes: k141_215_102 or k141_567_193

2. Trans pentaprenyltranstransferase (PPTT), EC 2.5.1.-
   Isopentenyl diphosphate + All trans Pentaprenyl diphosphate => All trans Hexaprenyl diphosphate + Diphosphate  (cytosol)
   Genes: k141_215_102

3. 2C-methyl-D-erythritol 2,4 cyclodiphosphate dehydratase (MECDPDH_syn)
   2-C-methyl-D-erythritol 2,4-cyclodiphosphate + NADPH => 1-hydroxy-2-methyl-2-(E)-butenyl 4-diphosphate + H2O + NADP+  (cytosol)
   Genes: k141_433_129

Genes: k141_215_102, k141_567_193, k141_433_129